One subsystem of 676.375 (emmamglass/ProbioticsAndWomensHealth), a genome-scale metabolic model of Vibrio fluvialis: 7 reactions and 6 genes.
The model file names no subsystems; reactions are grouped by the subsystem or pathway that their identifiers have in BiGG, VMH, KEGG or MetaCyc, so a group may be only a fragment of its pathway.
Identifiers like vfl:AL536_01455 are KEGG genes, often of other species, which seem to stand in for this genome's matching genes.

reaction | equation | compartment | EC | gene rule | PMID
Acetoacetate:CoA ligase (AMP-forming) | Acetoacetate + ATP + CoA => PPi + AMP + H+ + Acetoacetyl-CoA | cytosol | 6.2.1.16 | vfl:AL536_01455 | -
rxn02527 | Butanal + NADH + H+ <=> n-Butanol + NAD | cytosol | 1.1.1.- | vfl:AL536_03345 | -
ENZRXN-201-RXN | NADPH + H+ + Butanal <=> NADP + n-Butanol | cytosol | 1.1.1.- | vfl:AL536_03345 | -
(S,S)-Butane-2,3-diol:NAD+ oxidoreductase | (S,S)-2,3-Butanediol + NAD <=> NADH + H+ + ACTN | cytosol | 1.1.1.76 | npp:PP1Y_Mpl2892 | -
Acetoin:NAD+ oxidoreductase | ACTN + NAD <=> DTYL + NADH + H+ | cytosol | 1.1.1.-, 1.1.1.304, 1.1.1.5 | npp:PP1Y_Mpl2892 | -
butanal dehydrogenase | NAD + CoA + Butanal <=> NADH + H+ + Butyryl-CoA | cytosol | 1.2.1.10, 1.2.1.57, 1.2.1.87 | vfl:AL536_10420 | -
Butanoyl-Coa:Phosphate Butanoyltransferase | Butyryl-CoA + Phosphate <=> Butanoylphosphate + CoA | cytosol | 2.3.1.19 | gem:GM21_1110 or ddf:DEFDS_1240 | -

Subsystem: Butanoate metabolism